Sulfur metabolism in Lactobacillus casei 12A
Subsystem of AGORA2 Lactobacillus casei 12A, a genome-scale metabolic model of Lactobacillus casei 12A, version 2.01. It holds 6 reactions and 11 genes.
Reactions are grouped by the subsystem they have in other AGORA2 strains.

- S-Alkyl-L-cysteine S-oxide <=> 2-aminoacrylic acid + Alkyl sulfenate in the cytoplasm. S-Alkyl-L-cysteine S-oxide alkyl-sulfenate-lyase, encoded by P258_RS0101740 or WP_025600350.1.
- 2 Aryl thiol + Hydroperoxide <=> H2O + alcohol + Oxidized thiol-containing reductant (R-S-S-R) in the cytoplasm. thiol-containing-reductant:hydroperoxide oxidoreductase, encoded by WP_003567571.1.
- Acetoacetate + Coenzyme M + NADP+ <=> CO2 + NADPH + 2-(2-Oxopropylthio)ethanesulfonate in the cytoplasm. 2-mercaptoethanesulfonate,acetoacetate:NADP+ oxidoreductase, encoded by WP_003564228.1.
- H2O + S-Methyl-3-phospho-1-thio-D-glycerate <=> H+ + S-Methyl-1-thio-D-glycerate + phosphate in the cytoplasm. S-Methyl-3-phospho-1-thio-D-glycerate phosphohydrolase, encoded by P258_RS0102420.
- H+ + NADPH + Oxidized thioredoxin <=> NADP+ + Reduced thioredoxin in the cytoplasm. Thioredoxin reductase (EC 1.8.1.9), encoded by P258_RS0104910 or P258_RS0102125 or P258_RS0109785.
- 2 Reduced glutathione + thiosulfate(2-) <=> Oxidized glutathione + Hydrogen sulfide + Sulfite in the cytoplasm. Thiosulfate thiol sulfurtransferase, encoded by WP_003565006.1 or P258_RS0109510 or WP_003565195.1.